bin.1.permissive (franciscozorrilla/metaGEM): Methionine Metabolism
Organism: an organism or community that the file does not name
13 reactions and 7 genes.
The model file names no subsystems; reactions are grouped by the subsystem or pathway that their identifiers have in BiGG, VMH, KEGG or MetaCyc, so a group may be only a fragment of its pathway.

1. Homoserine O trans acetylase (HSERTA), EC 2.3.1.31
   Acetyl-CoA + L-Homoserine <=> CoA + O Acetyl L homoserine  (cytosol)
   Genes: NODE_16_length_15938_cov_2_839010 or NODE_232_length_1837_cov_3_145903

2. O acetylhomoserine  thiol  lyase (AHSERL2), EC 2.5.1.49
   Hydrogen sulfide + O Acetyl L homoserine => Acetate + H+ + L-Homocysteine  (cytosol)
   Genes: NODE_232_length_1837_cov_3_145903

3. Homocysteine S-methyltransferase (HCYSMT), EC 2.1.1.10
   S-Adenosyl-L-methionine + L-Homocysteine => S-Adenosyl-L-homocysteine + H+ + L-Methionine  (cytosol)

4. S-adenosylhomocysteine nucleosidase (AHCYSNS), EC 3.2.2.9
   S-Adenosyl-L-homocysteine + H2O => Adenine + S-Ribosyl-L-homocysteine  (cytosol)
   Genes: NODE_185_length_3278_cov_3_811666

5. Methionine adenosyltransferase (METAT), EC 2.5.1.6
   ATP + H2O + L-Methionine => S-Adenosyl-L-methionine + Phosphate + Diphosphate  (cytosol)
   Genes: NODE_74_length_7551_cov_3_529082

6. Methionine oxidation (spontaneous) (METOX1s)
   Hydrogen peroxide + L-Methionine => H2O + L-Methionine Sulfoxide  (cytosol)
   Genes: none (spontaneous)

7. L-methionine-S-oxide reductase (METSOXR1), EC 1.8.4.14
   L-Methionine Sulfoxide + Reduced thioredoxin => H2O + L-Methionine + Oxidized thioredoxin  (cytosol)
   Genes: NODE_120_length_5345_cov_4_548015 or NODE_203_length_2755_cov_3_150370

8. Methionine oxidation 2 (spontaneous) (METOX2s)
   Hydrogen peroxide + L-Methionine => H2O + L-methionine-R-sulfoxide  (cytosol)
   Genes: none (spontaneous)

9. L-methionine-R-sulfoxide reductase (METSOXR2), EC 1.8.4.14
   L-methionine-R-sulfoxide + Reduced thioredoxin => H2O + L-Methionine + Oxidized thioredoxin  (cytosol)
   Genes: NODE_120_length_5345_cov_4_548015 or NODE_203_length_2755_cov_3_150370

10. Methionine synthase (METS), EC 2.1.1.13
   5-Methyltetrahydrofolate + L-Homocysteine => H+ + L-Methionine + 5,6,7,8-Tetrahydrofolate  (cytosol)
   Genes: NODE_159_length_4247_cov_3_895038

11. METS (METS_1), EC 2.1.1.13
   5-Methyltetrahydrofolate + L-Homocysteine => L-Methionine + 5,6,7,8-Tetrahydrofolate  (cytosol)
   Genes: NODE_159_length_4247_cov_3_895038

12. Homoserine O-succinyltransferase (HSST), EC 2.3.1.46
   L-Homoserine + Succinyl-CoA => CoA + O-Succinyl-L-homoserine  (cytosol)
   Genes: NODE_16_length_15938_cov_2_839010

13. O-succinylhomoserine lyase (H2S) (SHSL2r), EC 2.5.1.48
   Hydrogen sulfide + O-Succinyl-L-homoserine => H+ + L-Homocysteine + Succinate  (cytosol)
   Genes: NODE_232_length_1837_cov_3_145903